AGORA2 Bifidobacterium longum longum ATCC 55813: Plant polysaccharide degradation
Organism: Bifidobacterium longum longum ATCC 55813
11 reactions and 9 genes.

reaction | equation | compartment | EC | gene rule | PMID
arabinotriose arabinosidase | Arabinotriose + 2 H2O => 3 L-arabinose | extracellular space | 3.2.1.55 | 548480.3.peg.1012 or 548480.3.peg.1471 or 548480.3.peg.216 or 548480.3.peg.248 or 548480.3.peg.620 | -
Arabinogalactan degradation by beta-galactosidase, endo-arabinofuranosidase and beta-glucuronidase, extracellular/periplasmatic | Larch arabinogalactan + 659 H2O => 92 L-arabinose + 552 D-Galactose + 15 D-glucuronate + 15 H+ | extracellular space | 3.2.1.23, 3.2.1.99, 3.2.1.31 | - | -
Beta-2-1 fructan degradation, extracellular | 2 H2O + Kestose (2 fru, 1 glc inulin-type fructo-oligosaccharide) => 2 D-Fructose + D-glucose | extracellular space | 3.2.1.65 | - | -
Beta-2-1 fructan degradation, extracellular | 4 H2O + Kestopentaose (4 fru, 1 glc inulin-type fructo-oligosaccharide) => 4 D-Fructose + D-glucose | extracellular space | 3.2.1.65 | - | -
Beta-2-1 fructan degradation, extracellular | 3 H2O + Kestotetraose (3 fru, 1 glc inulin-type fructo-oligosaccharide) => 3 D-Fructose + D-glucose | extracellular space | 3.2.1.65 | - | -
a-galactosidase (stachyose) | H2O + Stachyose <=> D-Galactose + Raffinose | cytosol | 3.2.1.22 | 548480.3.peg.1598 | -
Raffinose galactohydrolase | H2O + Raffinose => D-Galactose + Sucrose | cytosol | 3.2.1.22 | 548480.3.peg.1598 | -
sucrose hydrolyzing enzyme | H2O + Sucrose => D-Fructose + D-glucose | cytosol | 3.2.1.26 | 548480.3.peg.1582 or 548480.3.peg.572 | -
raffinose hydrolyzing enzyme | H2O + Raffinose => D-Fructose + Melibiose | cytosol | 3.2.1.26 | 548480.3.peg.942 | -
a-galactosidase (melibiose) | H2O + Melibiose => D-Galactose + D-glucose | cytosol | 3.2.1.22 | 548480.3.peg.1598 | -
Xylotetraose degradation | 4 H2O + Xylooligosaccharide, xylotetraose => 4 aldehydo-D-xylose | cytosol | - | - | -

Genes: 548480.3.peg.1012, 548480.3.peg.1471, 548480.3.peg.216, 548480.3.peg.248, 548480.3.peg.620, 548480.3.peg.1598, 548480.3.peg.942, 548480.3.peg.1582, 548480.3.peg.572